One subsystem of m1GEM (ssbio/Alveolar-Macrophage), a genome-scale metabolic model of Homo sapiens: 16 reactions and 43 genes.

1. Linoleate:oxygen 13-oxidoreductase, EC 1.13.11.12, 1.13.11.33
   linoleate + O2 -> 13(S)-HPODE  (cytosol)
   Genes: ALOX15 or ALOX15B

2. MAR02441, EC 1.11.1.9
   13(S)-HPODE + H+ + NADPH -> 13(S)-HODE + H2O + NADP+  (cytosol)
   Genes: GPX7 or PRDX6 or GPX4 or GPX2 or GPX3 or GPX5 or GPX1

3. MAR02455, EC 1.14.14.1
   H+ + linoleate + NADPH + O2 -> 9(10)-EpOME + H2O + NADP+  (cytosol)
   Genes: CYP3A43 or CYP2D6 or CYP3A5 or CYP2C18 or CYP2E1 or CYP2J2 or CYP19A1 or CYP1B1 or CYP2C9 or CYP2C8 or CYP1A1 or CYP1A2 or CYP4B1 or CYP2U1 or CYP3A4 or CYP3A7 or CYP2C19 or CYP4F11 or CYP4F12 or CYP4F8 or CYP2B6 or CYP2F1 or CYP2A13 or CYP2A7 or CYP2A6

4. 9(10)-EpOME hydrolase, EC 3.3.2.9, 3.3.2.10
   9(10)-EpOME + H2O <-> 9,10-hydroxyoctadec-12(Z)-enoate  (cytosol)
   Genes: EPHX2 or EPHX1
   Evidence: PMID 10933884

5. MAR02463, EC 2.4.1.17
   10-hydroxy-octadec-(12Z)-enoate-9-beta-D-glucuronide + H+ + UDP <-> 9,10-hydroxyoctadec-12(Z)-enoate + UDP-glucuronate  (cytosol)
   Genes: UGT2A3 or UGT2B28 or UGT2B4 or UGT2A1 or UGT2B15 or DDOST or UGT1A10
   Evidence: PMID 10933884

6. MAR02467, EC 2.4.1.17
   12,13-hydroxyoctadec-9(z)-enoate + UDP-glucuronate <-> 12-hydroxy-13-O-D-glucuronoside-octadec-(9Z)-enoate + H+ + UDP  (cytosol)
   Genes: UGT2A3 or UGT2B28 or UGT2B4 or UGT2A1 or UGT2B15 or DDOST or UGT1A10
   Evidence: PMID 10933884

7. MAR02469, EC 2.4.1.17
   12,13-hydroxyoctadec-9(z)-enoate + UDP-glucuronate <-> 12-O-D-glucuronoside-13-hydroxyoctadec-(9Z)-enoate + H+ + UDP  (cytosol)
   Genes: UGT2A3 or UGT2B28 or UGT2B4 or UGT2A1 or UGT2B15 or DDOST or UGT1A10
   Evidence: PMID 10933884

8. MAR02456, EC 1.14.14.1
   H+ + linoleate + NADPH + O2 -> 9(10)-EpOME + H2O + NADP+  (endoplasmic reticulum)
   Genes: CYP3A43 or CYP2D6 or CYP3A5 or CYP2C18 or CYP2E1 or CYP2J2 or CYP19A1 or CYP1B1 or CYP2C9 or CYP2C8 or CYP1A1 or CYP1A2 or CYP4B1 or CYP2U1 or CYP3A4 or CYP3A7 or CYP2C19 or CYP4F11 or CYP4F12 or CYP4F8 or CYP2B6 or CYP2F1 or CYP2A13 or CYP2A7 or CYP2A6

9. 9(10)-EpOME hydrolase, EC 3.3.2.9, 3.3.2.10
   9(10)-EpOME + H2O <-> 9,10-hydroxyoctadec-12(Z)-enoate  (endoplasmic reticulum)
   Genes: EPHX2 or EPHX1
   Evidence: PMID 10933884

10. MAR02464, EC 2.4.1.17
   9,10-hydroxyoctadec-12(Z)-enoate + UDP-glucuronate -> 10-hydroxy-octadec-(12Z)-enoate-9-beta-D-glucuronide + H+ + UDP  (endoplasmic reticulum)
   Genes: UGT2A3 or UGT2B28 or UGT2B4 or UGT2A1 or UGT2B15 or DDOST or UGT1A10
   Evidence: PMID 10933884

11. MAR02457, EC 1.14.14.1
   H+ + linoleate + NADPH + O2 -> 12(13)-EpOME + H2O + NADP+  (cytosol)
   Genes: CYP3A43 or CYP2D6 or CYP3A5 or CYP2C18 or CYP2E1 or CYP2J2 or CYP19A1 or CYP1B1 or CYP2C9 or CYP2C8 or CYP1A1 or CYP1A2 or CYP4B1 or CYP2U1 or CYP3A4 or CYP3A7 or CYP2C19 or CYP4F11 or CYP4F12 or CYP4F8 or CYP2B6 or CYP2F1 or CYP2A13 or CYP2A7 or CYP2A6

12. MAR02465, EC 3.3.2.9, 3.3.2.10
   12(13)-EpOME + H2O <-> 12,13-hydroxyoctadec-9(z)-enoate  (cytosol)
   Genes: EPHX2 or EPHX1
   Evidence: PMID 10933884

13. MAR02458, EC 1.14.14.1
   H+ + linoleate + NADPH + O2 -> 12(13)-EpOME + H2O + NADP+  (endoplasmic reticulum)
   Genes: CYP3A43 or CYP2D6 or CYP3A5 or CYP2C18 or CYP2E1 or CYP2J2 or CYP19A1 or CYP1B1 or CYP2C9 or CYP2C8 or CYP1A1 or CYP1A2 or CYP4B1 or CYP2U1 or CYP3A4 or CYP3A7 or CYP2C19 or CYP4F11 or CYP4F12 or CYP4F8 or CYP2B6 or CYP2F1 or CYP2A13 or CYP2A7 or CYP2A6

14. MAR02466, EC 3.3.2.9, 3.3.2.10
   12(13)-EpOME + H2O <-> 12,13-hydroxyoctadec-9(z)-enoate  (endoplasmic reticulum)
   Genes: EPHX2 or EPHX1
   Evidence: PMID 10933884

15. MAR02468, EC 2.4.1.17
   12,13-hydroxyoctadec-9(z)-enoate + UDP-glucuronate -> 12-hydroxy-13-O-D-glucuronoside-octadec-(9Z)-enoate + H+ + UDP  (endoplasmic reticulum)
   Genes: UGT2A3 or UGT2B28 or UGT2B4 or UGT2A1 or UGT2B15 or DDOST or UGT1A10
   Evidence: PMID 10933884

16. MAR02470, EC 2.4.1.17
   12,13-hydroxyoctadec-9(z)-enoate + UDP-glucuronate -> 12-O-D-glucuronoside-13-hydroxyoctadec-(9Z)-enoate + H+ + UDP  (endoplasmic reticulum)
   Genes: UGT2A3 or UGT2B28 or UGT2B4 or UGT2A1 or UGT2B15 or DDOST or UGT1A10
   Evidence: PMID 10933884

Genes: ALOX15, ALOX15B, GPX7, PRDX6, GPX4, GPX2, GPX3, GPX5, GPX1, CYP3A43, CYP2D6, CYP3A5, CYP2C18, CYP2E1, CYP2J2, CYP19A1, CYP1B1, CYP2C9, CYP2C8, CYP1A1, CYP1A2, CYP4B1, CYP2U1, CYP3A4, CYP3A7, CYP2C19, CYP4F11, CYP4F12, CYP4F8, CYP2B6, CYP2F1, CYP2A13, CYP2A7, CYP2A6, EPHX2, EPHX1, UGT2A3, UGT2B28, UGT2B4, UGT2A1, UGT2B15, DDOST, UGT1A10

Subsystem: Linoleate metabolism